Transport [c, n] in Saccharomyces cerevisiae S288C
Subsystem of The Consensus Genome-Scale Metabolic Model of Yeast (hongzhonglu/digital_cell_course), a genome-scale metabolic model of Saccharomyces cerevisiae S288C. It holds 49 reactions.

- myo-inositol 1,3,4,5,6-pentakisphosphate [cytoplasm] ⇌ myo-inositol 1,3,4,5,6-pentakisphosphate [nucleus]. 1D-myo-inositol 1,3,4,5,6-pentakisphosphate diffusion, no gene assigned. MetaNetX MNXR125284.
- 2-oxoglutarate [cytoplasm] ⇌ 2-oxoglutarate [nucleus]. 2-oxoglutarate transport, no gene assigned. MetaNetX MNXR95663.
- acetate [cytoplasm] ⇌ acetate [nucleus]. acetate transport, no gene assigned. MetaNetX MNXR95431.
- acetyl-CoA [cytoplasm] ⇌ acetyl-CoA [nucleus]. acetyl-CoA transport, no gene assigned. MetaNetX MNXR95223.
- ADP [cytoplasm] ⇌ ADP [nucleus]. ADP transport, no gene assigned. MetaNetX MNXR95484.
- AMP [nucleus] ⇌ AMP [cytoplasm]. AMP transport, no gene assigned. MetaNetX MNXR95830.
- ATP [cytoplasm] ⇌ ATP [nucleus]. ATP diffusion, no gene assigned. MetaNetX MNXR96140.
- bicarbonate [cytoplasm] ⇌ bicarbonate [nucleus]. bicarbonate transport, no gene assigned. MetaNetX MNXR100484.
- CDP [cytoplasm] ⇌ CDP [nucleus]. CDP transport, no gene assigned. MetaNetX MNXR96562.
- carbon dioxide [nucleus] ⇌ carbon dioxide [cytoplasm]. CO2 transport, no gene assigned. MetaNetX MNXR96810.
- coenzyme A [cytoplasm] ⇌ coenzyme A [nucleus]. coenzyme A transport, no gene assigned. MetaNetX MNXR96815.
- dADP [cytoplasm] ⇌ dADP [nucleus]. dADP transport, no gene assigned. MetaNetX MNXR97082.
- dCDP [cytoplasm] ⇌ dCDP [nucleus]. dCDP transport, no gene assigned. MetaNetX MNXR97182.
- deamido-NAD(+) [cytoplasm] ⇌ deamido-NAD(+) [nucleus]. deamino-NAD+ diffusion, no gene assigned. MetaNetX MNXR97625.
- dGDP [cytoplasm] ⇌ dGDP [nucleus]. dGDP transport, no gene assigned. MetaNetX MNXR97314.
- dUDP [cytoplasm] ⇌ dUDP [nucleus]. dUDP diffusion, no gene assigned. MetaNetX MNXR97812.
- dUMP [cytoplasm] ⇌ dUMP [nucleus]. dUMP transport, no gene assigned. MetaNetX MNXR97813.
- GDP [cytoplasm] ⇌ GDP [nucleus]. GDP transport, no gene assigned. MetaNetX MNXR100096.
- H+ [cytoplasm] ⇌ H+ [nucleus]. H+ diffusion, no gene assigned. MetaNetX MNXR100765.
- hydrogen peroxide [cytoplasm] ⇌ hydrogen peroxide [nucleus]. hydrogen peroxide transport, no gene assigned. MetaNetX MNXR98640.
- myo-inositol hexakisphosphate [cytoplasm] ⇌ myo-inositol hexakisphosphate [nucleus]. inositol hexakisphosphate transport, no gene assigned. MetaNetX MNXR101585.
- L-glutamate [cytoplasm] ⇌ L-glutamate [nucleus]. L-glutamate transport, no gene assigned. MetaNetX MNXR100301.
- L-glutamine [cytoplasm] ⇌ L-glutamine [nucleus]. L-glutamine transport, no gene assigned. MetaNetX MNXR100259.
- nicotinamide [cytoplasm] ⇌ nicotinamide [nucleus]. nicotinamide diffusion, no gene assigned. MetaNetX MNXR101918.
- NMN [cytoplasm] ⇌ NMN [nucleus]. NMN transport, no gene assigned. MetaNetX MNXR101972.
- UMP [cytoplasm] ⇌ UMP [nucleus]. UMP transport, no gene assigned. MetaNetX MNXR105127.
- H2O [cytoplasm] ⇌ H2O [nucleus]. water diffusion, no gene assigned. MetaNetX MNXR98641.
- 1-phosphatidyl-1D-myo-inositol 4,5-bisphosphate (1-16:0, 2-16:1) [nucleus] ⇌ 1-phosphatidyl-1D-myo-inositol 4,5-bisphosphate (1-16:0, 2-16:1) [cytoplasm]. 1-phosphatidyl-1D-myo-inositol 4,5-bisphosphate (1-16:0, 2-16:1) transport, nucleus-cytoplasm, no gene assigned.
- 1-phosphatidyl-1D-myo-inositol 4,5-bisphosphate (1-16:1, 2-16:1) [nucleus] ⇌ 1-phosphatidyl-1D-myo-inositol 4,5-bisphosphate (1-16:1, 2-16:1) [cytoplasm]. 1-phosphatidyl-1D-myo-inositol 4,5-bisphosphate (1-16:1, 2-16:1) transport, nucleus-cytoplasm, no gene assigned.
- 1-phosphatidyl-1D-myo-inositol 4,5-bisphosphate (1-18:0, 2-16:1) [nucleus] ⇌ 1-phosphatidyl-1D-myo-inositol 4,5-bisphosphate (1-18:0, 2-16:1) [cytoplasm]. 1-phosphatidyl-1D-myo-inositol 4,5-bisphosphate (1-18:0, 2-16:1) transport, nucleus-cytoplasm, no gene assigned.
- 1-phosphatidyl-1D-myo-inositol 4,5-bisphosphate (1-18:1, 2-16:1) [nucleus] ⇌ 1-phosphatidyl-1D-myo-inositol 4,5-bisphosphate (1-18:1, 2-16:1) [cytoplasm]. 1-phosphatidyl-1D-myo-inositol 4,5-bisphosphate (1-18:1, 2-16:1) transport, nucleus-cytoplasm, no gene assigned.
- 1-phosphatidyl-1D-myo-inositol 4,5-bisphosphate (1-16:0, 2-18:1) [nucleus] ⇌ 1-phosphatidyl-1D-myo-inositol 4,5-bisphosphate (1-16:0, 2-18:1) [cytoplasm]. 1-phosphatidyl-1D-myo-inositol 4,5-bisphosphate (1-16:0, 2-18:1) transport, nucleus-cytoplasm, no gene assigned.
- 1-phosphatidyl-1D-myo-inositol 4,5-bisphosphate (1-16:1, 2-18:1) [nucleus] ⇌ 1-phosphatidyl-1D-myo-inositol 4,5-bisphosphate (1-16:1, 2-18:1) [cytoplasm]. 1-phosphatidyl-1D-myo-inositol 4,5-bisphosphate (1-16:1, 2-18:1) transport, nucleus-cytoplasm, no gene assigned.
- 1-phosphatidyl-1D-myo-inositol 4,5-bisphosphate (1-18:0, 2-18:1) [nucleus] ⇌ 1-phosphatidyl-1D-myo-inositol 4,5-bisphosphate (1-18:0, 2-18:1) [cytoplasm]. 1-phosphatidyl-1D-myo-inositol 4,5-bisphosphate (1-18:0, 2-18:1) transport, nucleus-cytoplasm, no gene assigned.
- 1-phosphatidyl-1D-myo-inositol 4,5-bisphosphate (1-18:1, 2-18:1) [nucleus] ⇌ 1-phosphatidyl-1D-myo-inositol 4,5-bisphosphate (1-18:1, 2-18:1) [cytoplasm]. 1-phosphatidyl-1D-myo-inositol 4,5-bisphosphate (1-18:1, 2-18:1) transport, nucleus-cytoplasm, no gene assigned.
- diglyceride (1-16:0, 2-16:1) [nucleus] ⇌ diglyceride (1-16:0, 2-16:1) [cytoplasm]. diglyceride (1-16:0, 2-16:1) transport, nucleus-cytoplasm, no gene assigned.
- diglyceride (1-16:1, 2-16:1) [nucleus] ⇌ diglyceride (1-16:1, 2-16:1) [cytoplasm]. diglyceride (1-16:1, 2-16:1) transport, nucleus-cytoplasm, no gene assigned.
- diglyceride (1-18:0, 2-16:1) [nucleus] ⇌ diglyceride (1-18:0, 2-16:1) [cytoplasm]. diglyceride (1-18:0, 2-16:1) transport, nucleus-cytoplasm, no gene assigned.
- diglyceride (1-18:1, 2-16:1) [nucleus] ⇌ diglyceride (1-18:1, 2-16:1) [cytoplasm]. diglyceride (1-18:1, 2-16:1) transport, nucleus-cytoplasm, no gene assigned.
- diglyceride (1-16:0, 2-18:1) [nucleus] ⇌ diglyceride (1-16:0, 2-18:1) [cytoplasm]. diglyceride (1-16:0, 2-18:1) transport, nucleus-cytoplasm, no gene assigned.
- diglyceride (1-16:1, 2-18:1) [nucleus] ⇌ diglyceride (1-16:1, 2-18:1) [cytoplasm]. diglyceride (1-16:1, 2-18:1) transport, nucleus-cytoplasm, no gene assigned.
- diglyceride (1-18:0, 2-18:1) [nucleus] ⇌ diglyceride (1-18:0, 2-18:1) [cytoplasm]. diglyceride (1-18:0, 2-18:1) transport, nucleus-cytoplasm, no gene assigned.
- diglyceride (1-18:1, 2-18:1) [nucleus] ⇌ diglyceride (1-18:1, 2-18:1) [cytoplasm]. diglyceride (1-18:1, 2-18:1) transport, nucleus-cytoplasm, no gene assigned.
- ADP-ribose [cytoplasm] ⇌ ADP-ribose [nucleus]. ADP-ribose transport, no gene assigned. MetaNetX MNXR95481. added after Gapfilling (PR #185); unknown transporter
- UDP [cytoplasm] ⇌ UDP [nucleus]. UDP transport, no gene assigned. MetaNetX MNXR105076. added after Gapfilling (PR #185); unknown transporter
- TRX1 disulphide [cytoplasm] ⇌ TRX1 disulphide [nucleus]. TRX1 disulphide transport, no gene assigned. MetaNetX MNXR104921. added after Gapfilling (PR #185); seed:rxn13406; unknown transporter
- (R)-acetoin [cytoplasm] + H+ [cytoplasm] ⇌ H+ [nucleus] + (R)-acetoin [nucleus]. (R)-acetoin transport, no gene assigned. MetaNetX MNXR95426. added after Gapfilling (PR #185); unknown transporter
- S-adenosyl-L-methionine [cytoplasm] ⇌ S-adenosyl-L-methionine [nucleus]. S-adenosyl-L-methionine transport, no gene assigned. MetaNetX MNXR95809. added after Gapfilling (PR #185); seed:rxn09784;unknown transporter
- H+ [cytoplasm] + polyphosphate [cytoplasm] ⇌ H+ [nucleus] + polyphosphate [nucleus]. polyphosphate transport, c-n, no gene assigned. Volatile esters and polyphosphate curation (PR #337)